AGORA2 Lachnospira multipara LB2003: Phenylalanine metabolism
Organism: Lachnospira multipara LB2003
11 reactions and 11 genes.
Reactions are grouped by the subsystem they have in other AGORA2 strains.

1. 3-deoxy-D-arabino-heptulosonate 7-phosphate synthetase, EC 4.1.2.15
   D-Erythrose 4-phosphate + H2O + Phosphoenolpyruvate => 2-Dehydro-3-deoxy-D-arabino-heptonate 7-phosphate + phosphate  (cytoplasm)
   Genes: unknown gene and T537_RS0101295 and unknown gene

2. 3-dehydroquinate synthase, EC 4.2.3.4
   2-Dehydro-3-deoxy-D-arabino-heptonate 7-phosphate => 3-Dehydroquinate + phosphate  (cytoplasm)
   Genes: T537_RS0101130

3. 3-dehydroquinate dehydratase, irreversible, EC 4.2.1.10
   3-Dehydroquinate => 3-Dehydroshikimate + H2O  (cytoplasm)
   Genes: T537_RS0109075

4. shikimate dehydrogenase, EC 1.1.1.25
   3-Dehydroshikimate + H+ + NADPH <=> NADP+ + Shikimate  (cytoplasm)
   Genes: T537_RS0109080

5. shikimate kinase, EC 2.7.1.71
   ATP + Shikimate => ADP + H+ + Shikimate 5-phosphate  (cytoplasm)
   Genes: T537_RS0102405

6. 3-phosphoshikimate 1-carboxyvinyltransferase, EC 2.5.1.19
   Phosphoenolpyruvate + Shikimate 5-phosphate <=> 5-O-(1-Carboxyvinyl)-3-phosphoshikimate + phosphate  (cytoplasm)
   Genes: T537_RS0102790

7. chorismate synthase, EC 4.2.3.5
   5-O-(1-Carboxyvinyl)-3-phosphoshikimate => chorismate + phosphate  (cytoplasm)
   Genes: T537_RS0105635

8. 4-hydroxy-2-oxopentanoate aldolase, EC 4.1.3.39
   4-Hydroxy-2-oxopentanoate => Acetaldehyde + Pyruvate  (cytoplasm)
   Genes: T537_RS0103665

9. L-arogenate:2-oxoglutarate aminotransferase, EC 2.6.1.57
   L-Arogenate + Oxaloacetate <=> L-aspartate + Prephenate  (cytoplasm)
   Genes: T537_RS0106780

10. prephenate dehydratase, EC 4.2.1.51
   H+ + Prephenate => CO2 + H2O + keto-phenylpyruvate  (cytoplasm)
   Genes: T537_RS0107495

11. Phenylalanine Transaminase, EC 2.6.1.1, 2.6.1.42, 2.6.1.5, 2.6.1.57, 2.6.1.58, 2.6.1.9
   2-Oxoglutarate + L-phenylalanine <=> L-glutamate + keto-phenylpyruvate  (cytoplasm)
   Genes: T537_RS0106780 or (unknown gene and T537_RS0106775)